One subsystem of iCN718 strain model 470.2671, a genome-scale metabolic model of Acinetobacter baumannii strain 470.2671: 3 reactions and 5 genes.

1. 2 aminoethylphosphonate pyruvate transaminase, EC 2.6.1.37
   2-Aminoethylphosphonate + Pyruvate <-> Phosphonoacetaldehyde + L-Alanine  (cytosol)
   Genes: ABAYE2318

2. Phosphonoacetaldehyde hydrolase, EC 3.11.1.1
   Phosphonoacetaldehyde + H2O <-> Acetaldehyde + Phosphate  (cytosol)
   Genes: ABAYE2317

3. CERMT
   2-Aminoethylphosphonate + N-acylsphingosine <-> CMP C9H12N3O8P + Ceramide 1-phosphate(2-)  (cytosol)
   Genes: ABAYE1103 or ABAYE3258 or ABAYE3750

Genes: ABAYE2318, ABAYE2317, ABAYE1103, ABAYE3258, ABAYE3750

Subsystem: Aminophosphonate metabolism